Unassigned in Klebsiella pneumoniae pneumoniae MGH78578
Subsystem of AGORA 1.03 Klebsiella pneumoniae pneumoniae MGH78578, a genome-scale metabolic model of Klebsiella pneumoniae pneumoniae MGH78578. It holds 6 reactions and 14 genes.

reaction | equation | compartment | EC | gene rule | PMID
OAADC: Oxaloacetate Decarboxylase | H+ + Oxaloacetate => CO2 + pyruvate | cytosol | 1.1.1.38, 1.1.1.40, 4.1.1.3 | (272620.3.peg.29 and 272620.3.peg.30 and 272620.3.peg.31) or (272620.3.peg.3680 and 272620.3.peg.3681 and 272620.3.peg.3682) or (272620.3.peg.775 and 272620.3.peg.776 and 272620.3.peg.777) | -
r0318i: Propanoate:CoA ligase (AMP-forming) irreversible | ATP + H+ + propionate => Propinol adenylate + Diphosphate | cytosol | - | 272620.3.peg.4496 | -
r0220: Propinol Adenylate:Coa Ligase (AMP-Forming) Ec:6.2.1.17 Ec:6.2.1.1 | Propinol adenylate + CoA <=> AMP + H+ + Propanoyl-CoA | cytosol | - | 272620.3.peg.4496 | -
r0339: ATP:(R)-Glycerate 3-Phosphotransferase Ec:2.7.1.31 | ATP + D-glycerate => 3-Phospho-D-glycerate + ADP + H+ | cytosol | - | 272620.3.peg.1707 or 272620.3.peg.3127 or 272620.3.peg.3580 | -
r0422: Isocitrate:NADP+ Oxidoreductase (Decarboxylating) Ec:1.1.1.42 | Isocitrate + NADP+ <=> oxalatosuccinate(3-) + H+ + NADPH | cytosol | 1.1.1.42 | 272620.3.peg.1162 | -
r0082: Oxalosuccinate:NADP+ Oxidoreductase (Decarboxylating) Ec:1.1.1.42 | oxalatosuccinate(3-) + H+ => 2-Oxoglutarate + CO2 | cytosol | 1.1.1.42 | 272620.3.peg.1162 | -

Genes: 272620.3.peg.29, 272620.3.peg.30, 272620.3.peg.31, 272620.3.peg.3680, 272620.3.peg.3681, 272620.3.peg.3682, 272620.3.peg.775, 272620.3.peg.776, 272620.3.peg.777, 272620.3.peg.1162, 272620.3.peg.4496, 272620.3.peg.1707, 272620.3.peg.3127, 272620.3.peg.3580